Lactobacillus salivarius strain KLA006 (Tjmoutinho/Lactobacillus): Exchange and demand reactions
Organism: Ligilactobacillus salivarius
89 reactions.

Boundary reactions, extracellular, both ways: H+; L-methionine R-oxide; Pb; Glycine; L-alanylglycine; ala-L-Thr-L; ala-L-glu-L; Salicin; Cd2+; GLUM; D-Fructose; H2O; L-Glutamate; Na+; Cu2+; Glycerol-3-phosphate; D-Mannitol; Cys-Gly; NH3; Maltose; Glycerol; Gly-Met; Phosphate; L-Methionine; Zn2+; ala-L-asp-L; Sucrose; Dulcose; Gly-Phe; D-Serine; L-Serine; D-Methionine; N-Acetyl-D-glucosamine; Butyro-betaine; Gly-Cys; Ursin; XAN; Gly-Gln; Riboflavin; Sorbitol; D-Alanine; Mg; L-Malate; D-Mannose; L-Lysine; BET; Gly-Tyr; fe3; Mn2+; Co2+; ARSENOBETAINE; L-Methionine S-oxide; 2-Oxoglutarate; Hg2+; Ala-Leu; gly-asp-L; D-Glucose; TRHL; HYXN; crotonobetaine; gly-pro-L; Gly-Leu; BIOT; O2; gly-glu-L; Ala-Gln; Uracil; met-L-ala-L; gly-asn-L; K+; Ala-His; CELB; CO2; PAN; ocdca; Thiamin; Heme; Menaquinone 7; Folate; Lanosterol; L-Isoleucine; Ca2+; Cl-; L-Valine; Nicotinamide ribonucleotide; Sulfate; L-Tryptophan; Spermidine.
Boundary reactions, cytosol, both ways: Biomass.